Reactions with no subsystem in an organism or community that the file does not name (part 156 of 453)
Subsystem of ATLASmodel_new (apachecolab/GEM-Generation-Pipeline), a genome-scale metabolic model of an organism or community that the file does not name. It holds 133845 reactions.

37447. R62586
   ATP + 1-(5-Phosphoribosyl)imidazole-4-acetate <=> Adenosine tetraphosphate + (1-Ribosylimidazole)-4-acetate

37448. R60482
   AMP + Adenosine tetraphosphate <=> ATP + ADP

37449. R60531
   ATP + Polyphosphate <=> Diphosphate + Adenosine tetraphosphate

37450. R60561
   Diphosphate + Bis(5'-adenosyl) pentaphosphate <=> ATP + Adenosine tetraphosphate

37451. R60562
   ATP + Adenosine tetraphosphate <=> ADP + Adenosine 5'-pentaphosphate

37452. R60590
   ADP + Adenosine 5'-pentaphosphate <=> Diphosphate + Bis(5'-adenosyl) pentaphosphate

37453. R60600
   ADP + P1,P6-Bis(5'-adenosyl)hexaphosphate <=> ATP + Bis(5'-adenosyl) pentaphosphate

37454. R60650
   ADP + Bis(5'-adenosyl) pentaphosphate <=> AMP + P1,P6-Bis(5'-adenosyl)hexaphosphate

37455. R60599
   ADP + P1,P6-Bis(5'-adenosyl)hexaphosphate <=> P1,P3-Bis(5'-adenosyl) triphosphate + Adenosine 5'-pentaphosphate

37456. R60642
   ADP + Adenosine tetraphosphate <=> AMP + Adenosine 5'-pentaphosphate

37457. R60646
   ADP + Inosine 5'-tetraphosphate <=> IMP + Adenosine 5'-pentaphosphate

37458. R40458
   IMP + Butonate <=> 5'-Butyrylphosphoinosine + Metrifonate

37459. R40459
   IMP + Phorbol 13-butanoate <=> 5'-Butyrylphosphoinosine + Phorbol

37460. R83093
   Inosine + 5'-Butyrylphosphouridine <=> Uridine + 5'-Butyrylphosphoinosine

37461. R22383
   2 H+ + 5-Fluorouridine <=> Uridine + Fluoride

37462. R42836
   Uracil + ADP-D-ribose <=> ADP + Uridine

37463. R43217
   Uracil + UDP-L-arabinofuranose <=> UDP + Uridine

37464. R60082
   ATP + Uridine <=> ADP + Uridine 2'-phosphate

37465. R62585
   ATP + Uridine 2'-phosphate <=> Uridine + Adenosine tetraphosphate

37466. R60595
   ADP + 8-Oxo-dGTP <=> Adenosine tetraphosphate + 8-Oxo-dGMP

37467. R60470
   ATP + 8-Oxo-dGMP <=> AMP + 8-Oxo-dGTP

37468. R60412
   Phosphoenolpyruvate + 8-Oxo-dGDP <=> Pyruvate + 8-Oxo-dGTP

37469. R60472
   ADP + 8-Oxo-dGTP <=> ATP + 8-Oxo-dGDP

37470. R60471
   ADP + 8-Oxo-dGDP <=> ATP + 8-Oxo-dGMP

37471. R60813
   GTP + 8-Oxo-dGMP <=> GDP + 8-Oxo-dGDP

37472. R60668
   ATP + 8-Oxo-dGTP <=> Adenosine tetraphosphate + 8-Oxo-dGDP

37473. R60700
   Diphosphate + 8-Oxo-dGTP <=> Polyphosphate + 8-Oxo-dGDP

37474. R60734
   UDP + 8-Oxo-dGTP <=> UTP + 8-Oxo-dGDP

37475. R60759
   AMP + 8-Oxo-dGTP <=> ADP + 8-Oxo-dGDP

37476. R60789
   GDP + 8-Oxo-dGTP <=> GTP + 8-Oxo-dGDP

37477. R60855
   RNA + 8-Oxo-dGTP <=> (5')ppPur-mRNA + 8-Oxo-dGDP

37478. R60884
   CMP + 8-Oxo-dGTP <=> CDP + 8-Oxo-dGDP

37479. R44023
   CDP + Salicin <=> CDP-glucose + Salicyl alcohol

37480. R42858
   ADP + Salicin <=> ADP-glucose + Salicyl alcohol

37481. R43555
   GDP-mannose + Salicyl alcohol <=> GDP + Salicin

37482. R33841
   Tropine + Populin <=> Salicin + Tropacocaine

37483. R34922
   Estradiol-17beta + Populin <=> Salicin + Estradiol benzoate

37484. R33088
   Benzyl alcohol + Estradiol benzoate <=> Estradiol-17beta + Benzyl benzoate

37485. R32937
   Benzyl alcohol + Stanolone benzoate <=> Dihydrotestosterone + Benzyl benzoate

37486. R33014
   Benzyl alcohol + Benzoyl phosphate <=> Orthophosphate + Benzyl benzoate

37487. R33015
   Benzyl alcohol + 5'-Benzoylphosphoadenosine <=> AMP + Benzyl benzoate

37488. R33057
   Benzyl alcohol + Benzoylecgonine <=> Ecgonine + Benzyl benzoate

37489. R33058
   Benzyl alcohol + Tropacocaine <=> Tropine + Benzyl benzoate

37490. R33059
   Benzyl alcohol + 10-Deacetylbaccatin III <=> 10-Deacetyl-2-debenzoylbaccatin III + Benzyl benzoate

37491. R33097
   Benzyl alcohol + 17beta-Hydroxyestr-4-en-3-one benzoate <=> Nandrolone + Benzyl benzoate

37492. R127173
   H2O + Benzyl benzoate <=> Benzoate + Benzyl alcohol

37493. R60385
   ADP + 5'-Benzoylphosphoadenosine <=> Benzoate + P1,P3-Bis(5'-adenosyl) triphosphate

37494. R126531
   H2O + Stanolone benzoate <=> Benzoate + Dihydrotestosterone

37495. R126555
   H2O + Cholesta-5,7-dien-3beta-ol benzoate <=> Benzoate + 7-Dehydrocholesterol

37496. R33695
   Tropine + Cholesta-5,7-dien-3beta-ol benzoate <=> 7-Dehydrocholesterol + Tropacocaine

37497. R34824
   Estradiol-17beta + Cholesta-5,7-dien-3beta-ol benzoate <=> 7-Dehydrocholesterol + Estradiol benzoate

37498. R35401
   7-Dehydrocholesterol + Stanolone benzoate <=> Dihydrotestosterone + Cholesta-5,7-dien-3beta-ol benzoate

37499. R35403
   Orthophosphate + Cholesta-5,7-dien-3beta-ol benzoate <=> 7-Dehydrocholesterol + Benzoyl phosphate

37500. R35404
   7-Dehydrocholesterol + 5'-Benzoylphosphoadenosine <=> AMP + Cholesta-5,7-dien-3beta-ol benzoate

37501. R35405
   7-Dehydrocholesterol + Populin <=> Salicin + Cholesta-5,7-dien-3beta-ol benzoate

37502. R35406
   7-Dehydrocholesterol + Benzoylecgonine <=> Ecgonine + Cholesta-5,7-dien-3beta-ol benzoate

37503. R35407
   7-Dehydrocholesterol + 10-Deacetylbaccatin III <=> 10-Deacetyl-2-debenzoylbaccatin III + Cholesta-5,7-dien-3beta-ol benzoate

37504. R35408
   7-Dehydrocholesterol + 17beta-Hydroxyestr-4-en-3-one benzoate <=> Nandrolone + Cholesta-5,7-dien-3beta-ol benzoate

37505. R17807
   2 NADPH + Oxygen + H+ + Nandrolone phenpropionate <=> H2O + 2 NADP+|NADP|Nicotinamideadenine dinucleotide phosphate|beta-Nicotinamideadenine dinucleotide phosphate|TPN|Triphosphopyridinenucleotide| + Phenylpropanoate + Nandrolone

37506. R18445
   2 NADPH + Oxygen + H+ + Estradiol-17-phenylpropionate <=> H2O + 2 NADP+|NADP|Nicotinamideadenine dinucleotide phosphate|beta-Nicotinamideadenine dinucleotide phosphate|TPN|Triphosphopyridinenucleotide| + Estradiol-17beta + Phenylpropanoate

37507. R18879
   2 NADPH + Oxygen + H+ + 2-Oxo-4-phenylbutyric acid <=> H2O + 2 NADP+|NADP|Nicotinamideadenine dinucleotide phosphate|beta-Nicotinamideadenine dinucleotide phosphate|TPN|Triphosphopyridinenucleotide| + Formate + Phenylpropanoate

37508. R126976
   H2O + Nandrolone phenpropionate <=> Phenylpropanoate + Nandrolone

37509. R127188
   H2O + Estradiol-17-phenylpropionate <=> Estradiol-17beta + Phenylpropanoate

37510. R131628
   Phenylpropanoate <=> CO2 + Ethylbenzene

37511. R132727
   cis-1,2-Dihydro-3-ethylcatechol <=> Hydrogen peroxide|H2O2|Oxydol| + Ethylbenzene

37512. R10368
   Hydrogen peroxide|H2O2|Oxydol| + Caffeyl alcohol <=> 2 H2O + Caffeic aldehyde

37513. R10426
   Hydrogen peroxide|H2O2|Oxydol| + Alcophosphamide <=> 2 H2O + Aldophosphamide

37514. R98492
   3-Hydroxypropanal + Alcophosphamide <=> Propane-1,3-diol + Aldophosphamide

37515. R98719
   3-Hydroxypropanoate + Alcophosphamide <=> Propane-1,3-diol + Carboxyphosphamide

37516. R132393
   H2O + Allyl alcohol <=> Propane-1,3-diol

37517. R98495
   3-Hydroxypropanal + Carboxyphosphamide <=> 3-Hydroxypropanoate + Aldophosphamide

37518. R21534
   NADH|DPNH|Reducednicotinamide adenine dinucleotide| + Oxygen + H+ + 3-Hydroxypropanoate <=> 2 H2O + NAD+|NAD|Nicotinamideadenine dinucleotide|DPN|Diphosphopyridinenucleotide|Nadide| + 3-Hydroxypropenoate

37519. R17684
   NADH|DPNH|Reducednicotinamide adenine dinucleotide| + Oxygen + H+ + N,N-Dimethylaniline <=> H2O + NAD+|NAD|Nicotinamideadenine dinucleotide|DPN|Diphosphopyridinenucleotide|Nadide| + N,N-Dimethylaniline N-oxide

37520. R17680
   NADPH + Oxygen + H+ + N,N-Dimethylaniline <=> H2O + NADP+|NADP|Nicotinamideadenine dinucleotide phosphate|beta-Nicotinamideadenine dinucleotide phosphate|TPN|Triphosphopyridinenucleotide| + N,N-Dimethylaniline N-oxide

37521. R14355
   NADPH + Oxygen + H+ + dADP <=> H2O + NADP+|NADP|Nicotinamideadenine dinucleotide phosphate|beta-Nicotinamideadenine dinucleotide phosphate|TPN|Triphosphopyridinenucleotide| + ADP

37522. R14372
   NADPH + Oxygen + H+ + Androstenedione <=> H2O + NADP+|NADP|Nicotinamideadenine dinucleotide phosphate|beta-Nicotinamideadenine dinucleotide phosphate|TPN|Triphosphopyridinenucleotide| + 16alpha-Hydroxyandrost-4-ene-3,17-dione

37523. R20366
   Oxygen + 2 H+ + Androstenedione <=> H2O + 16alpha-Hydroxyandrost-4-ene-3,17-dione

37524. R21967
   NADH|DPNH|Reducednicotinamide adenine dinucleotide| + H+ + 16alpha-Hydroxyandrost-4-ene-3,17-dione <=> H2O + NAD+|NAD|Nicotinamideadenine dinucleotide|DPN|Diphosphopyridinenucleotide|Nadide| + Androstenedione

37525. R14373
   NADPH + Oxygen + H+ + Androstenedione <=> H2O + NADP+|NADP|Nicotinamideadenine dinucleotide phosphate|beta-Nicotinamideadenine dinucleotide phosphate|TPN|Triphosphopyridinenucleotide| + 19-Hydroxyandrost-4-ene-3,17-dione

37526. R10686
   Hydrogen peroxide|H2O2|Oxydol| + 19-Hydroxyandrost-4-ene-3,17-dione <=> 2 H2O + 19-Oxoandrost-4-ene-3,17-dione

37527. R21968
   NADH|DPNH|Reducednicotinamide adenine dinucleotide| + H+ + 19-Hydroxyandrost-4-ene-3,17-dione <=> H2O + NAD+|NAD|Nicotinamideadenine dinucleotide|DPN|Diphosphopyridinenucleotide|Nadide| + Androstenedione

37528. R20364
   Oxygen + 2 H+ + Androstenedione <=> H2O + 7alpha-Hydroxyandrost-4-ene-3,17-dione

37529. R131904
   Glycolaldehyde + Androstenedione <=> 11-Deoxycortisol

37530. R17685
   NADH|DPNH|Reducednicotinamide adenine dinucleotide| + Oxygen + H+ + Senecionine <=> H2O + NAD+|NAD|Nicotinamideadenine dinucleotide|DPN|Diphosphopyridinenucleotide|Nadide| + Senecionine N-oxide

37531. R17686
   NADH|DPNH|Reducednicotinamide adenine dinucleotide| + Oxygen + H+ + Deoxynupharidine <=> H2O + NAD+|NAD|Nicotinamideadenine dinucleotide|DPN|Diphosphopyridinenucleotide|Nadide| + Nupharidine

37532. R17677
   NADPH + Oxygen + H+ + Deoxynupharidine <=> H2O + NADP+|NADP|Nicotinamideadenine dinucleotide phosphate|beta-Nicotinamideadenine dinucleotide phosphate|TPN|Triphosphopyridinenucleotide| + Nupharidine

37533. R14374
   NADPH + Oxygen + H+ + dGTP <=> H2O + NADP+|NADP|Nicotinamideadenine dinucleotide phosphate|beta-Nicotinamideadenine dinucleotide phosphate|TPN|Triphosphopyridinenucleotide| + GTP

37534. R14381
   NADPH + Oxygen + H+ + Propanal <=> H2O + NADP+|NADP|Nicotinamideadenine dinucleotide phosphate|beta-Nicotinamideadenine dinucleotide phosphate|TPN|Triphosphopyridinenucleotide| + 3-Hydroxypropanal

37535. R14382
   NADPH + Oxygen + H+ + Cholest-4-en-3-one <=> H2O + NADP+|NADP|Nicotinamideadenine dinucleotide phosphate|beta-Nicotinamideadenine dinucleotide phosphate|TPN|Triphosphopyridinenucleotide| + 7alpha-Hydroxycholest-4-en-3-one

37536. R19805
   Oxygen + 2 H+ + 7alpha-Hydroxycholest-4-en-3-one <=> H2O + 4-Cholesten-7alpha,12alpha-diol-3-one

37537. R19806
   Oxygen + 2 H+ + 7alpha-Hydroxycholest-4-en-3-one <=> H2O + 7alpha,24-Dihydroxy-4-cholesten-3-one

37538. R19807
   Oxygen + 2 H+ + 7alpha-Hydroxycholest-4-en-3-one <=> H2O + 7alpha,25-Dihydroxy-4-cholesten-3-one

37539. R20410
   Oxygen + 2 H+ + Cholest-4-en-3-one <=> H2O + 7alpha-Hydroxycholest-4-en-3-one

37540. R21381
   Oxygen + 2 H+ + 7alpha-Hydroxycholest-4-en-3-one <=> H2O + 7alpha,26-Dihydroxy-4-cholesten-3-one

37541. R20269
   Oxygen + 2 H+ + 26-Hydroxycholest-4-en-3-one <=> H2O + 7alpha,26-Dihydroxy-4-cholesten-3-one

37542. R22115
   NADH|DPNH|Reducednicotinamide adenine dinucleotide| + H+ + 7alpha,26-Dihydroxy-4-cholesten-3-one <=> H2O + NAD+|NAD|Nicotinamideadenine dinucleotide|DPN|Diphosphopyridinenucleotide|Nadide| + 7alpha-Hydroxycholest-4-en-3-one

37543. R17687
   H2O + NAD+|NAD|Nicotinamideadenine dinucleotide|DPN|Diphosphopyridinenucleotide|Nadide| + Chlorpromazine N-oxide <=> NADH|DPNH|Reducednicotinamide adenine dinucleotide| + Oxygen + H+ + Chlorpromazine

37544. R19773
   NADH|DPNH|Reducednicotinamide adenine dinucleotide| + Oxygen + H+ + Thiadiazolidinethione <=> H2O + NAD+|NAD|Nicotinamideadenine dinucleotide|DPN|Diphosphopyridinenucleotide|Nadide| + Sulfur + Thiadiazolidinone

37545. R17739
   NAD+|NAD|Nicotinamideadenine dinucleotide|DPN|Diphosphopyridinenucleotide|Nadide| + 2 NADPH + Oxygen + H+ <=> H2O + 2 NADP+|NADP|Nicotinamideadenine dinucleotide phosphate|beta-Nicotinamideadenine dinucleotide phosphate|TPN|Triphosphopyridinenucleotide| + Ammonia + Deamino-NAD+

37546. R14383
   NADPH + Oxygen + H+ + Cholest-4-en-3-one <=> H2O + NADP+|NADP|Nicotinamideadenine dinucleotide phosphate|beta-Nicotinamideadenine dinucleotide phosphate|TPN|Triphosphopyridinenucleotide| + 26-Hydroxycholest-4-en-3-one

37547. R21322
   Oxygen + 2 H+ + Cholest-4-en-3-one <=> H2O + 26-Hydroxycholest-4-en-3-one

37548. R21993
   NADH|DPNH|Reducednicotinamide adenine dinucleotide| + H+ + 26-Hydroxycholest-4-en-3-one <=> H2O + NAD+|NAD|Nicotinamideadenine dinucleotide|DPN|Diphosphopyridinenucleotide|Nadide| + Cholest-4-en-3-one

37549. R19774
   NADH|DPNH|Reducednicotinamide adenine dinucleotide| + Oxygen + H+ + Triazolidinedithione <=> H2O + NAD+|NAD|Nicotinamideadenine dinucleotide|DPN|Diphosphopyridinenucleotide|Nadide| + Sulfur + Triazolidinonethione

37550. R19775
   NADH|DPNH|Reducednicotinamide adenine dinucleotide| + Oxygen + H+ + Chlorthiamid <=> H2O + NAD+|NAD|Nicotinamideadenine dinucleotide|DPN|Diphosphopyridinenucleotide|Nadide| + Sulfur + 2,6-Dichlorobenzamide

37551. R19776
   NADH|DPNH|Reducednicotinamide adenine dinucleotide| + Oxygen + H+ + Altanserin <=> H2O + NAD+|NAD|Nicotinamideadenine dinucleotide|DPN|Diphosphopyridinenucleotide|Nadide| + Sulfur + Ketanserin

37552. R19778
   NADH|DPNH|Reducednicotinamide adenine dinucleotide| + Oxygen + H+ + Thiourea <=> H2O + NAD+|NAD|Nicotinamideadenine dinucleotide|DPN|Diphosphopyridinenucleotide|Nadide| + Urea + Sulfur

37553. R19779
   NADH|DPNH|Reducednicotinamide adenine dinucleotide| + Oxygen + H+ + Thiobenzamide <=> H2O + NAD+|NAD|Nicotinamideadenine dinucleotide|DPN|Diphosphopyridinenucleotide|Nadide| + Sulfur + Benzamide

37554. R19782
   NADH|DPNH|Reducednicotinamide adenine dinucleotide| + Oxygen + H+ + tRNA containing 2-thiouridine <=> H2O + NAD+|NAD|Nicotinamideadenine dinucleotide|DPN|Diphosphopyridinenucleotide|Nadide| + Sulfur + tRNA uridine

37555. R19783
   NADH|DPNH|Reducednicotinamide adenine dinucleotide| + Oxygen + H+ + Disulfoton <=> H2O + NAD+|NAD|Nicotinamideadenine dinucleotide|DPN|Diphosphopyridinenucleotide|Nadide| + Sulfur + Demeton-S

37556. R19785
   NADH|DPNH|Reducednicotinamide adenine dinucleotide| + Oxygen + H+ + Carbon disulfide <=> H2O + NAD+|NAD|Nicotinamideadenine dinucleotide|DPN|Diphosphopyridinenucleotide|Nadide| + Sulfur + Carbonyl sulfide

37557. R19786
   NADH|DPNH|Reducednicotinamide adenine dinucleotide| + Oxygen + H+ + Thioacetamide <=> H2O + NAD+|NAD|Nicotinamideadenine dinucleotide|DPN|Diphosphopyridinenucleotide|Nadide| + Sulfur + Acetamide

37558. R19788
   NADH|DPNH|Reducednicotinamide adenine dinucleotide| + Oxygen + H+ + GTP-gamma-S <=> H2O + NAD+|NAD|Nicotinamideadenine dinucleotide|DPN|Diphosphopyridinenucleotide|Nadide| + GTP + Sulfur

37559. R19789
   NADH|DPNH|Reducednicotinamide adenine dinucleotide| + Oxygen + H+ + Parathion <=> H2O + NAD+|NAD|Nicotinamideadenine dinucleotide|DPN|Diphosphopyridinenucleotide|Nadide| + Sulfur + Paraoxon

37560. R19790
   NADH|DPNH|Reducednicotinamide adenine dinucleotide| + Oxygen + H+ + Diethylthiophosphoric acid <=> H2O + NAD+|NAD|Nicotinamideadenine dinucleotide|DPN|Diphosphopyridinenucleotide|Nadide| + Sulfur + Diethylphosphoric acid

37561. R19791
   NADH|DPNH|Reducednicotinamide adenine dinucleotide| + Oxygen + H+ + Carbonyl sulfide <=> H2O + NAD+|NAD|Nicotinamideadenine dinucleotide|DPN|Diphosphopyridinenucleotide|Nadide| + CO2 + Sulfur

37562. R19792
   NADH|DPNH|Reducednicotinamide adenine dinucleotide| + Oxygen + H+ + Malathion <=> H2O + NAD+|NAD|Nicotinamideadenine dinucleotide|DPN|Diphosphopyridinenucleotide|Nadide| + Sulfur + Malaoxon

37563. R19793
   NADH|DPNH|Reducednicotinamide adenine dinucleotide| + Oxygen + H+ + Thiopental <=> H2O + NAD+|NAD|Nicotinamideadenine dinucleotide|DPN|Diphosphopyridinenucleotide|Nadide| + Sulfur + Pentobarbital

37564. R19794
   NADH|DPNH|Reducednicotinamide adenine dinucleotide| + Oxygen + H+ + Thiotepa <=> H2O + NAD+|NAD|Nicotinamideadenine dinucleotide|DPN|Diphosphopyridinenucleotide|Nadide| + Sulfur + Tris(1-aziridinyl)phosphine oxide

37565. R21389
   NADH|DPNH|Reducednicotinamide adenine dinucleotide| + Oxygen + H+ + (7S,8S)-DiHODE <=> 2 H2O + NAD+|NAD|Nicotinamideadenine dinucleotide|DPN|Diphosphopyridinenucleotide|Nadide| + (9Z,12Z,15Z)-(7S,8S)-Dihydroxyoctadeca-9,12,15-trienoic acid

37566. R21390
   NADH|DPNH|Reducednicotinamide adenine dinucleotide| + Oxygen + H+ + Docosanoic acid <=> 2 H2O + NAD+|NAD|Nicotinamideadenine dinucleotide|DPN|Diphosphopyridinenucleotide|Nadide| + Erucic acid

37567. R21393
   NADH|DPNH|Reducednicotinamide adenine dinucleotide| + Oxygen + H+ + Tetracosanoic acid <=> 2 H2O + NAD+|NAD|Nicotinamideadenine dinucleotide|DPN|Diphosphopyridinenucleotide|Nadide| + (15Z)-Tetracosenoic acid

37568. R21394
   NADH|DPNH|Reducednicotinamide adenine dinucleotide| + Oxygen + H+ + (11E)-Octadecenoic acid <=> 2 H2O + NAD+|NAD|Nicotinamideadenine dinucleotide|DPN|Diphosphopyridinenucleotide|Nadide| + 9-cis,11-trans-Octadecadienoate

37569. R21395
   NADH|DPNH|Reducednicotinamide adenine dinucleotide| + Oxygen + H+ + Glucoraphanin <=> 2 H2O + NAD+|NAD|Nicotinamideadenine dinucleotide|DPN|Diphosphopyridinenucleotide|Nadide| + Glucoraphenin

37570. R21396
   NADH|DPNH|Reducednicotinamide adenine dinucleotide| + Oxygen + H+ + (E)-2-Hexenal <=> 2 H2O + NAD+|NAD|Nicotinamideadenine dinucleotide|DPN|Diphosphopyridinenucleotide|Nadide| + 2,4-Hexadienal

37571. R21397
   NADH|DPNH|Reducednicotinamide adenine dinucleotide| + Oxygen + H+ + Cucurbitacin L <=> 2 H2O + NAD+|NAD|Nicotinamideadenine dinucleotide|DPN|Diphosphopyridinenucleotide|Nadide| + Cucurbitacin I

37572. R21398
   NADH|DPNH|Reducednicotinamide adenine dinucleotide| + Oxygen + H+ + Cucurbitacin P <=> 2 H2O + NAD+|NAD|Nicotinamideadenine dinucleotide|DPN|Diphosphopyridinenucleotide|Nadide| + Cucurbitacin F

37573. R21399
   NADH|DPNH|Reducednicotinamide adenine dinucleotide| + Oxygen + H+ + Schottenol <=> 2 H2O + NAD+|NAD|Nicotinamideadenine dinucleotide|DPN|Diphosphopyridinenucleotide|Nadide| + alpha-Spinasterol

37574. R21401
   NADH|DPNH|Reducednicotinamide adenine dinucleotide| + Oxygen + H+ + Tomentosin <=> 2 H2O + NAD+|NAD|Nicotinamideadenine dinucleotide|DPN|Diphosphopyridinenucleotide|Nadide| + Xanthatin

37575. R21402
   NADH|DPNH|Reducednicotinamide adenine dinucleotide| + Oxygen + H+ + Davidigenin <=> 2 H2O + NAD+|NAD|Nicotinamideadenine dinucleotide|DPN|Diphosphopyridinenucleotide|Nadide| + Isoliquiritigenin

37576. R21403
   NADH|DPNH|Reducednicotinamide adenine dinucleotide| + Oxygen + H+ + Dihydromethysticin <=> 2 H2O + NAD+|NAD|Nicotinamideadenine dinucleotide|DPN|Diphosphopyridinenucleotide|Nadide| + Methysticin

37577. R21407
   NADH|DPNH|Reducednicotinamide adenine dinucleotide| + Oxygen + H+ + 6-Paradol <=> 2 H2O + NAD+|NAD|Nicotinamideadenine dinucleotide|DPN|Diphosphopyridinenucleotide|Nadide| + [6]-Shogaol

37578. R21408
   NADH|DPNH|Reducednicotinamide adenine dinucleotide| + Oxygen + H+ + 6-Pentadecylsalicylic acid <=> 2 H2O + NAD+|NAD|Nicotinamideadenine dinucleotide|DPN|Diphosphopyridinenucleotide|Nadide| + Ginkgoic acid

37579. R21409
   NADH|DPNH|Reducednicotinamide adenine dinucleotide| + Oxygen + H+ + 5-Pentadecylresorcinol <=> 2 H2O + NAD+|NAD|Nicotinamideadenine dinucleotide|DPN|Diphosphopyridinenucleotide|Nadide| + Bilobol

37580. R21415
   NADH|DPNH|Reducednicotinamide adenine dinucleotide| + Oxygen + H+ + 8,11,14-Eicosatrienoylethanolamide <=> 2 H2O + NAD+|NAD|Nicotinamideadenine dinucleotide|DPN|Diphosphopyridinenucleotide|Nadide| + Anandamide

37581. R21416
   NADH|DPNH|Reducednicotinamide adenine dinucleotide| + Oxygen + H+ + Octadecanamide <=> 2 H2O + NAD+|NAD|Nicotinamideadenine dinucleotide|DPN|Diphosphopyridinenucleotide|Nadide| + Oleamide

37582. R18835
   2 NADPH + Oxygen + H+ + Oleamide <=> H2O + 2 NADP+|NADP|Nicotinamideadenine dinucleotide phosphate|beta-Nicotinamideadenine dinucleotide phosphate|TPN|Triphosphopyridinenucleotide| + Ammonia + (9Z)-Octadecenoic acid

37583. R14390
   NADPH + Oxygen + H+ + 4-Coumarate <=> H2O + NADP+|NADP|Nicotinamideadenine dinucleotide phosphate|beta-Nicotinamideadenine dinucleotide phosphate|TPN|Triphosphopyridinenucleotide| + 2-Hydroxy-3-(4-hydroxyphenyl)propenoate

37584. R14391
   NADPH + Oxygen + H+ + Gibberellin A51-catabolite <=> H2O + NADP+|NADP|Nicotinamideadenine dinucleotide phosphate|beta-Nicotinamideadenine dinucleotide phosphate|TPN|Triphosphopyridinenucleotide| + Gibberellin A29-catabolite

37585. R14392
   NADPH + Oxygen + H+ + Gibberellin A51-catabolite <=> H2O + NADP+|NADP|Nicotinamideadenine dinucleotide phosphate|beta-Nicotinamideadenine dinucleotide phosphate|TPN|Triphosphopyridinenucleotide| + Gibberellin A34-catabolite

37586. R14393
   NADPH + Oxygen + H+ + Gibberellin A14 aldehyde <=> H2O + NADP+|NADP|Nicotinamideadenine dinucleotide phosphate|beta-Nicotinamideadenine dinucleotide phosphate|TPN|Triphosphopyridinenucleotide| + Gibberellin A14

37587. R14394
   NADPH + Oxygen + H+ + Gibberellin A29-catabolite <=> H2O + NADP+|NADP|Nicotinamideadenine dinucleotide phosphate|beta-Nicotinamideadenine dinucleotide phosphate|TPN|Triphosphopyridinenucleotide| + Gibberellin A8-catabolite

37588. R14395
   NADPH + Oxygen + H+ + Crinine <=> H2O + NADP+|NADP|Nicotinamideadenine dinucleotide phosphate|beta-Nicotinamideadenine dinucleotide phosphate|TPN|Triphosphopyridinenucleotide| + Hamayne

37589. R14428
   NADPH + Oxygen + H+ + (R)-4-Dehydropantoate <=> H2O + NADP+|NADP|Nicotinamideadenine dinucleotide phosphate|beta-Nicotinamideadenine dinucleotide phosphate|TPN|Triphosphopyridinenucleotide| + (R)-3,3-Dimethylmalate

37590. R14430
   NADPH + Oxygen + H+ + 6-Carboxyhexanoyl-CoA <=> H2O + NADP+|NADP|Nicotinamideadenine dinucleotide phosphate|beta-Nicotinamideadenine dinucleotide phosphate|TPN|Triphosphopyridinenucleotide| + 3-Hydroxypimeloyl-CoA

37591. R20443
   Oxygen + 2 H+ + 6-Carboxyhexanoyl-CoA <=> H2O + 3-Hydroxypimeloyl-CoA

37592. R131996
   3-Hydroxypimeloyl-CoA <=> Acetyl-CoA|Acetylcoenzyme A| + 5-Oxopentanoate

37593. R42112
   Acetyl-CoA|Acetylcoenzyme A| + Calcium formate <=> CoA|CoenzymeA|CoA-SH| + Pyruvate + Formate

37594. R42103
   CoA|CoenzymeA|CoA-SH| + Bz-Arg-OEt <=> S-Benzoate coenzyme A + Arg-OEt

37595. R27395
   Orthophosphate + Bz-Arg-OEt <=> Arg-OEt + Benzoyl phosphate

37596. R32341
   Ethanol + L-Arginine ester <=> Alcohol + Arg-OEt

37597. R126774
   H2O + Arg-OEt <=> L-Arginine + Ethanol

37598. R32284
   Ethanol + (-)-Deltoin <=> Ethyl tiglate + Marmesin

37599. R32399
   Ethanol + Toxyl angelate <=> Ethyl tiglate + Toxol

37600. R32436
   Ethanol + Microhelenin C <=> Ethyl tiglate + Plenolin

37601. R32445
   Ethanol + Lasiocarpine <=> Ethyl tiglate + Europine

37602. R32446
   Ethanol + Symlandine <=> Ethyl tiglate + Indicine

37603. R32450
   Ethanol + Tigloidine <=> Tropine + Ethyl tiglate

37604. R127007
   H2O + Ethyl tiglate <=> Ethanol + Tiglic acid

37605. R32306
   Ethanol + Kinoprene <=> 2-Propyn-1-ol + Hydroprene

37606. R132903
   H2O + 2-Propyn-1-ol <=> Hydroxyacetone

37607. R40809
   Glycolate + [Dihydrolipoyllysine-residue acetyltransferase] S-acetyldihydrolipoyllysine <=> CO2 + Dihydrolipoylprotein + Hydroxyacetone

37608. R38311
   Dihydrolipoylprotein + Taxuyunnanin C <=> 10-Desacetyltaxuyunnanin C + [Dihydrolipoyllysine-residue acetyltransferase] S-acetyldihydrolipoyllysine

37609. R37877
   4-Coumaryl alcohol + Taxuyunnanin C <=> 10-Desacetyltaxuyunnanin C + Coumaryl acetate

37610. R37989
   N-(Acetyloxy)benzenamine + 10-Desacetyltaxuyunnanin C <=> Hydroxylaminobenzene + Taxuyunnanin C

37611. R38141
   1-Alkyl-sn-glycerol + Taxuyunnanin C <=> 1-Alkyl-2-acetyl-sn-glycerol + 10-Desacetyltaxuyunnanin C

37612. R38440
   4-Methylumbelliferone + Taxuyunnanin C <=> 4-Methylumbelliferyl acetate + 10-Desacetyltaxuyunnanin C

37613. R38836
   O-Acetylneuraminic acid + 10-Desacetyltaxuyunnanin C <=> Neuraminic acid + Taxuyunnanin C

37614. R38936
   N-Acetoxy-4-aminobiphenyl + 10-Desacetyltaxuyunnanin C <=> N-Hydroxy-4-aminobiphenyl + Taxuyunnanin C

37615. R39157
   Acetyl-[acyl-carrier protein] + 10-Desacetyltaxuyunnanin C <=> Thiol + Taxuyunnanin C

37616. R39291
   3,7-Dimethylocta-1,6-dien-3-ol + Taxuyunnanin C <=> Linalyl acetate + 10-Desacetyltaxuyunnanin C

37617. R39441
   1-Organyl-2-lyso-sn-glycero-3-phosphocholine + Taxuyunnanin C <=> 2-Acetyl-1-alkyl-sn-glycero-3-phosphocholine + 10-Desacetyltaxuyunnanin C

37618. R39570
   alpha-2,8-Linked polymer of sialic acid + Taxuyunnanin C <=> Polysialic acid acetylated at O-7 + 10-Desacetyltaxuyunnanin C

37619. R39571
   alpha-2,8-Linked polymer of sialic acid + Taxuyunnanin C <=> Polysialic acid acetylated at O-9 + 10-Desacetyltaxuyunnanin C

37620. R39770
   5-(4-Acetoxybut-1-ynyl)-2,2'-bithiophene + 10-Desacetyltaxuyunnanin C <=> 5-(4-Hydroxybut-1-ynyl)-2,2'-bithiophene + Taxuyunnanin C

37621. R39891
   5-(3,4-Diacetoxybut-1-ynyl)-2,2'-bithiophene + 10-Desacetyltaxuyunnanin C <=> 5-(3-Hydroxy-4-acetoxybut-1-ynyl)-2,2'-bithiophene + Taxuyunnanin C

37622. R40039
   Norethindrone + Taxuyunnanin C <=> Norethindrone acetate + 10-Desacetyltaxuyunnanin C

37623. R40144
   1-Organyl-2-lyso-sn-glycero-3-phospholipid + Taxuyunnanin C <=> 1-Radyl-2-acetyl-sn-glycero-3-phospholipid + 10-Desacetyltaxuyunnanin C

37624. R40241
   Salutaridinol + Taxuyunnanin C <=> 7-O-Acetylsalutaridinol + 10-Desacetyltaxuyunnanin C

37625. R40360
   AMP + Taxuyunnanin C <=> Acetyl adenylate + 10-Desacetyltaxuyunnanin C

37626. R126584
   H2O + Taxuyunnanin C <=> Acetate + 10-Desacetyltaxuyunnanin C

37627. R117694
   Acetyl-CoA|Acetylcoenzyme A| + 2-Methylbutyrate <=> Acetate + 2-Methylbutanoyl-CoA

37628. R117695
   Acetyl-CoA|Acetylcoenzyme A| + 3-[(3aS,4S,7aS)-7a-Methyl-1,5-dioxo-octahydro-1H-inden-4-yl]propanoate <=> Acetate + 3-[(3aS,4S,7aS)-7a-Methyl-1,5-dioxo-octahydro-1H-inden-4-yl]propanoyl-CoA

37629. R117925
   Succinyl-CoA + 3-[(3aS,4S,7aS)-7a-Methyl-1,5-dioxo-octahydro-1H-inden-4-yl]propanoate <=> Succinate + 3-[(3aS,4S,7aS)-7a-Methyl-1,5-dioxo-octahydro-1H-inden-4-yl]propanoyl-CoA

37630. R118056
   Carboxylate + 3-[(3aS,4S,7aS)-7a-Methyl-1,5-dioxo-octahydro-1H-inden-4-yl]propanoyl-CoA <=> Acyl-CoA|Acylcoenzyme A| + 3-[(3aS,4S,7aS)-7a-Methyl-1,5-dioxo-octahydro-1H-inden-4-yl]propanoate

37631. R19523
   2 NADPH + Oxygen + H+ + 3-Hydroxy-5,9,17-trioxo-4,5,9,10-disecoandrosta-1(10),2-dien-4-oate <=> H2O + 2 NADP+|NADP|Nicotinamideadenine dinucleotide phosphate|beta-Nicotinamideadenine dinucleotide phosphate|TPN|Triphosphopyridinenucleotide| + 2-Hydroxy-cis-hex-2,4-dienoate + 3-[(3aS,4S,7aS)-7a-Methyl-1,5-dioxo-octahydro-1H-inden-4-yl]propanoate

37632. R118196
   Malonate + 3-[(3aS,4S,7aS)-7a-Methyl-1,5-dioxo-octahydro-1H-inden-4-yl]propanoyl-CoA <=> Malonyl-CoA + 3-[(3aS,4S,7aS)-7a-Methyl-1,5-dioxo-octahydro-1H-inden-4-yl]propanoate

37633. R118324
   beta-Alanyl-CoA + 3-[(3aS,4S,7aS)-7a-Methyl-1,5-dioxo-octahydro-1H-inden-4-yl]propanoate <=> beta-Alanine + 3-[(3aS,4S,7aS)-7a-Methyl-1,5-dioxo-octahydro-1H-inden-4-yl]propanoyl-CoA

37634. R118423
   Propanoyl-CoA + 3-[(3aS,4S,7aS)-7a-Methyl-1,5-dioxo-octahydro-1H-inden-4-yl]propanoate <=> Propanoate + 3-[(3aS,4S,7aS)-7a-Methyl-1,5-dioxo-octahydro-1H-inden-4-yl]propanoyl-CoA

37635. R40831
   Propanoate + S-Acetylphosphopantetheine <=> CO2 + Pantetheine 4'-phosphate + Methyl ethyl ketone

37636. R35295
   Pantetheine 4'-phosphate + N-Acetoxy-IQ <=> S-Acetylphosphopantetheine + N-Hydroxy-IQ

37637. R35749
   Borneol + N-Acetoxy-IQ <=> (1S,2R,4S)-(-)-Bornyl acetate + N-Hydroxy-IQ

37638. R36052
   Geraniol + N-Acetoxy-IQ <=> Geranyl acetate + N-Hydroxy-IQ

37639. R36217
   Morphine + N-Acetoxy-IQ <=> 6-Acetylmorphine + N-Hydroxy-IQ

37640. R36218
   Morphine + N-Acetoxy-IQ <=> 3-Acetylmorphine + N-Hydroxy-IQ

37641. R36429
   Taxifolin + N-Acetoxy-IQ <=> Taxifolin 3-O-acetate + N-Hydroxy-IQ

37642. R36559
   Cysteamine + N-Acetoxy-IQ <=> S-Acetylthioethanolamine + N-Hydroxy-IQ

37643. R36682
   Resorcinol + N-Acetoxy-IQ <=> Resorcinol monoacetate + N-Hydroxy-IQ

37644. R37244
   2-Methylcholine + N-Acetoxy-IQ <=> Methacholine + N-Hydroxy-IQ

37645. R37507
   Methylazoxymethanol + N-Acetoxy-IQ <=> Methylazoxymethanol acetate + N-Hydroxy-IQ

37646. R37494
   Methylazoxymethanol + Acetylshikonin <=> Alkannin + Methylazoxymethanol acetate

37647. R37496
   Methylazoxymethanol + Lolitrem J <=> Methylazoxymethanol acetate + Lolitriol

37648. R37497
   Methylazoxymethanol + Isoastragaloside I <=> Astragaloside II + Methylazoxymethanol acetate

37649. R37233
   2-Methylcholine + Astragaloside I <=> Methacholine + Astragaloside II

37650. R37500
   Methylazoxymethanol + Astragaloside I <=> Astragaloside II + Methylazoxymethanol acetate

37651. R37501
   Methylazoxymethanol + Astragaloside II <=> Astragaloside IV + Methylazoxymethanol acetate

37652. R37498
   Methylazoxymethanol + Isoastragaloside II <=> Astragaloside IV + Methylazoxymethanol acetate

37653. R37892
   4-Coumaryl alcohol + Isoastragaloside II <=> Astragaloside IV + Coumaryl acetate

37654. R37895
   4-Coumaryl alcohol + Astragaloside II <=> Astragaloside IV + Coumaryl acetate

37655. R38003
   N-(Acetyloxy)benzenamine + Astragaloside IV <=> Hydroxylaminobenzene + Astragaloside II

37656. R37891
   4-Coumaryl alcohol + Isoastragaloside I <=> Astragaloside II + Coumaryl acetate

37657. R37894
   4-Coumaryl alcohol + Astragaloside I <=> Astragaloside II + Coumaryl acetate

37658. R38001
   N-(Acetyloxy)benzenamine + Astragaloside II <=> Hydroxylaminobenzene + Isoastragaloside I

37659. R38158
   1-Alkyl-sn-glycerol + Isoastragaloside I <=> 1-Alkyl-2-acetyl-sn-glycerol + Astragaloside II

37660. R38002
   N-(Acetyloxy)benzenamine + Astragaloside II <=> Hydroxylaminobenzene + Astragaloside I

37661. R37499
   Methylazoxymethanol + Astragaloside I <=> Isoastragaloside II + Methylazoxymethanol acetate

37662. R37893
   4-Coumaryl alcohol + Astragaloside I <=> Isoastragaloside II + Coumaryl acetate

37663. R38000
   N-(Acetyloxy)benzenamine + Isoastragaloside II <=> Hydroxylaminobenzene + Astragaloside I

37664. R38160
   1-Alkyl-sn-glycerol + Astragaloside I <=> 1-Alkyl-2-acetyl-sn-glycerol + Isoastragaloside II

37665. R38004
   N-(Acetyloxy)benzenamine + Astragaloside IV <=> Hydroxylaminobenzene + Isoastragaloside II

37666. R38159
   1-Alkyl-sn-glycerol + Isoastragaloside II <=> 1-Alkyl-2-acetyl-sn-glycerol + Astragaloside IV

37667. R38162
   1-Alkyl-sn-glycerol + Astragaloside II <=> 1-Alkyl-2-acetyl-sn-glycerol + Astragaloside IV

37668. R38328
   Dihydrolipoylprotein + Isoastragaloside II <=> [Dihydrolipoyllysine-residue acetyltransferase] S-acetyldihydrolipoyllysine + Astragaloside IV

37669. R38313
   Dihydrolipoylprotein + 3beta-Hydroxy-5alpha-pregnan-20-one acetate <=> Pregnanolone + [Dihydrolipoyllysine-residue acetyltransferase] S-acetyldihydrolipoyllysine

37670. R38315
   Dihydrolipoylprotein + 17-O-Acetylajmaline <=> Ajmaline + [Dihydrolipoyllysine-residue acetyltransferase] S-acetyldihydrolipoyllysine

37671. R38316
   Dihydrolipoylprotein + Pinobanksin 3-O-acetate <=> Pinobanksin + [Dihydrolipoyllysine-residue acetyltransferase] S-acetyldihydrolipoyllysine

37672. R38317
   Dihydrolipoylprotein + Acetylintermedine <=> Indicine + [Dihydrolipoyllysine-residue acetyltransferase] S-acetyldihydrolipoyllysine

37673. R38319
   Dihydrolipoylprotein + Sugeonyl acetate <=> [Dihydrolipoyllysine-residue acetyltransferase] S-acetyldihydrolipoyllysine + Sugeonol

37674. R38321
   Dihydrolipoylprotein + Nigakilactone E <=> [Dihydrolipoyllysine-residue acetyltransferase] S-acetyldihydrolipoyllysine + Nigakilactone F

37675. R38322
   Dihydrolipoylprotein + Ophiopogonin A <=> [Dihydrolipoyllysine-residue acetyltransferase] S-acetyldihydrolipoyllysine + Ophiopogonin B

37676. R38323
   Dihydrolipoylprotein + Acetylshikonin <=> Alkannin + [Dihydrolipoyllysine-residue acetyltransferase] S-acetyldihydrolipoyllysine

37677. R38326
   Dihydrolipoylprotein + Lolitrem J <=> [Dihydrolipoyllysine-residue acetyltransferase] S-acetyldihydrolipoyllysine + Lolitriol

37678. R38327
   Dihydrolipoylprotein + Isoastragaloside I <=> [Dihydrolipoyllysine-residue acetyltransferase] S-acetyldihydrolipoyllysine + Astragaloside II

37679. R38329
   Dihydrolipoylprotein + Astragaloside I <=> [Dihydrolipoyllysine-residue acetyltransferase] S-acetyldihydrolipoyllysine + Isoastragaloside II

37680. R38330
   Dihydrolipoylprotein + Astragaloside I <=> [Dihydrolipoyllysine-residue acetyltransferase] S-acetyldihydrolipoyllysine + Astragaloside II

37681. R38331
   Dihydrolipoylprotein + Astragaloside II <=> [Dihydrolipoyllysine-residue acetyltransferase] S-acetyldihydrolipoyllysine + Astragaloside IV

37682. R38332
   Dihydrolipoylprotein + Acetylatractylodinol <=> [Dihydrolipoyllysine-residue acetyltransferase] S-acetyldihydrolipoyllysine + Atractylodinol

37683. R38333
   Dihydrolipoylprotein + Fentin acetate <=> [Dihydrolipoyllysine-residue acetyltransferase] S-acetyldihydrolipoyllysine + Fentin hydroxide

37684. R38334
   Dihydrolipoylprotein + Fusarenone X <=> Nivalenol + [Dihydrolipoyllysine-residue acetyltransferase] S-acetyldihydrolipoyllysine

37685. R38336
   Dihydrolipoylprotein + Cerberin <=> Neriifolin + [Dihydrolipoyllysine-residue acetyltransferase] S-acetyldihydrolipoyllysine

37686. R38337
   Dihydrolipoylprotein + 2-Acetoxyamino-1-methyl-6-phenylimidazo[4,5-b]pyridine <=> [Dihydrolipoyllysine-residue acetyltransferase] S-acetyldihydrolipoyllysine + 2-Hydroxyamino-1-methyl-6-phenylimidazo[4,5-b]pyridine

37687. R38338
   Dihydrolipoylprotein + N-Acetoxy-IQ <=> [Dihydrolipoyllysine-residue acetyltransferase] S-acetyldihydrolipoyllysine + N-Hydroxy-IQ

37688. R38339
   Dihydrolipoylprotein + N-Acetoxy-MeIQx <=> [Dihydrolipoyllysine-residue acetyltransferase] S-acetyldihydrolipoyllysine + N-Hydroxy-MeIQx

37689. R38340
   Dihydrolipoylprotein + Fumigaclavine A <=> [Dihydrolipoyllysine-residue acetyltransferase] S-acetyldihydrolipoyllysine + Fumigaclavine B

37690. R38341
   Dihydrolipoylprotein + Versiconal hemiacetal acetate <=> [Dihydrolipoyllysine-residue acetyltransferase] S-acetyldihydrolipoyllysine + Versiconal

37691. R38342
   Dihydrolipoylprotein + Versiconol acetate <=> [Dihydrolipoyllysine-residue acetyltransferase] S-acetyldihydrolipoyllysine + Versiconol

37692. R38343
   Dihydrolipoylprotein + Loganin pentaacetate <=> 7-Epiloganin tetraacetate + [Dihydrolipoyllysine-residue acetyltransferase] S-acetyldihydrolipoyllysine

37693. R38344
   Dihydrolipoylprotein + 1-Radyl-2-acetyl-sn-glycero-3-phospholipid <=> 1-Organyl-2-lyso-sn-glycero-3-phospholipid + [Dihydrolipoyllysine-residue acetyltransferase] S-acetyldihydrolipoyllysine

37694. R38346
   Dihydrolipoylprotein + O-Acetylneuraminic acid <=> Neuraminic acid + [Dihydrolipoyllysine-residue acetyltransferase] S-acetyldihydrolipoyllysine

37695. R38347
   Dihydrolipoylprotein + N-Acetoxy-4-aminobiphenyl <=> N-Hydroxy-4-aminobiphenyl + [Dihydrolipoyllysine-residue acetyltransferase] S-acetyldihydrolipoyllysine

37696. R38348
   Dihydrolipoylprotein + 4-Methylumbelliferyl acetate <=> 4-Methylumbelliferone + [Dihydrolipoyllysine-residue acetyltransferase] S-acetyldihydrolipoyllysine

37697. R38349
   Dihydrolipoylprotein + 5-(4-Acetoxybut-1-ynyl)-2,2'-bithiophene <=> 5-(4-Hydroxybut-1-ynyl)-2,2'-bithiophene + [Dihydrolipoyllysine-residue acetyltransferase] S-acetyldihydrolipoyllysine

37698. R38350
   Dihydrolipoylprotein + Polysialic acid acetylated at O-7 <=> alpha-2,8-Linked polymer of sialic acid + [Dihydrolipoyllysine-residue acetyltransferase] S-acetyldihydrolipoyllysine

37699. R38351
   Dihydrolipoylprotein + 2-Acetyl-1-alkyl-sn-glycero-3-phosphocholine <=> 1-Organyl-2-lyso-sn-glycero-3-phosphocholine + [Dihydrolipoyllysine-residue acetyltransferase] S-acetyldihydrolipoyllysine

37700. R38352
   Dihydrolipoylprotein + 5-(3,4-Diacetoxybut-1-ynyl)-2,2'-bithiophene <=> 5-(3-Hydroxy-4-acetoxybut-1-ynyl)-2,2'-bithiophene + [Dihydrolipoyllysine-residue acetyltransferase] S-acetyldihydrolipoyllysine

37701. R38353
   Dihydrolipoylprotein + 7-O-Acetylsalutaridinol <=> Salutaridinol + [Dihydrolipoyllysine-residue acetyltransferase] S-acetyldihydrolipoyllysine

37702. R38354
   Dihydrolipoylprotein + Acetyl adenylate <=> AMP + [Dihydrolipoyllysine-residue acetyltransferase] S-acetyldihydrolipoyllysine

37703. R38355
   Dihydrolipoylprotein + Heroin <=> 3-Acetylmorphine + [Dihydrolipoyllysine-residue acetyltransferase] S-acetyldihydrolipoyllysine

37704. R38356
   Dihydrolipoylprotein + Heroin <=> 6-Acetylmorphine + [Dihydrolipoyllysine-residue acetyltransferase] S-acetyldihydrolipoyllysine

37705. R38357
   Dihydrolipoylprotein + Medroxyprogesterone acetate <=> Medroxyprogesterone + [Dihydrolipoyllysine-residue acetyltransferase] S-acetyldihydrolipoyllysine

37706. R38358
   Dihydrolipoylprotein + Megestrol acetate <=> Megestrol + [Dihydrolipoyllysine-residue acetyltransferase] S-acetyldihydrolipoyllysine

37707. R38359
   Dihydrolipoylprotein + Norethindrone acetate <=> Norethindrone + [Dihydrolipoyllysine-residue acetyltransferase] S-acetyldihydrolipoyllysine

37708. R38360
   Dihydrolipoylprotein + Dexamethasone acetate anhydrous <=> Betamethasone + [Dihydrolipoyllysine-residue acetyltransferase] S-acetyldihydrolipoyllysine

37709. R38361
   Dihydrolipoylprotein + Prednisolone acetate <=> Prednisolone + [Dihydrolipoyllysine-residue acetyltransferase] S-acetyldihydrolipoyllysine

37710. R38362
   Dihydrolipoylprotein + Fludrocortisone acetate <=> Fludrocortisone + [Dihydrolipoyllysine-residue acetyltransferase] S-acetyldihydrolipoyllysine

37711. R38363
   Dihydrolipoylprotein + Acetylcaranine <=> Caranine + [Dihydrolipoyllysine-residue acetyltransferase] S-acetyldihydrolipoyllysine

37712. R38364
   Dihydrolipoylprotein + Lupeol acetate <=> Lupeol + [Dihydrolipoyllysine-residue acetyltransferase] S-acetyldihydrolipoyllysine

37713. R38365
   Dihydrolipoylprotein + Acetylbrowniine <=> Browniine + [Dihydrolipoyllysine-residue acetyltransferase] S-acetyldihydrolipoyllysine

37714. R38366
   Dihydrolipoylprotein + Nudicauline <=> 14-Deacetylnudicauline + [Dihydrolipoyllysine-residue acetyltransferase] S-acetyldihydrolipoyllysine

37715. R38367
   Dihydrolipoylprotein + Ovatine <=> Veatchine + [Dihydrolipoyllysine-residue acetyltransferase] S-acetyldihydrolipoyllysine

37716. R38368
   Dihydrolipoylprotein + Tricornine <=> Lycoctonine + [Dihydrolipoyllysine-residue acetyltransferase] S-acetyldihydrolipoyllysine